Galactose metabolism in Escherichia coli 07798
Subsystem of AGORA2 Escherichia coli 07798, a genome-scale metabolic model of Escherichia coli 07798, version 2.01. It holds 15 reactions and 22 genes.

- 6-Phospho-D-galactose <=> D-Tagatose 6-phosphate in the cytosol. galactose-6-phosphate isomerase (EC 5.3.1.26), encoded by BE42_RS21985 or WP_000151734.1. MetaNetX MNXR55526.
- Galactitol 1-phosphate + NAD+ <=> H+ + NADH + D-Tagatose 6-phosphate in the cytosol. Galactitol-1-phosphate dehydrogenase (EC 1.1.1.251), encoded by (BE42_RS11010 or WP_000780369.1) or (WP_000780369.1 or BE42_RS11010). MetaNetX MNXR2713.
- D-Galactonate => 2-Dehydro-3-deoxy-D-galactonate + H2O in the cytosol. galactonate dehydratase (EC 4.2.1.6), encoded by (BE42_RS03410 or WP_000704997.1) or (WP_000704997.1 or BE42_RS03410). MetaNetX MNXR2500.
- 2-Dehydro-3-deoxy-D-galactonate + ATP => 2-Dehydro-3-deoxy-D-galactonate 6-phosphate + ADP + H+ in the cytosol. 2-dehydro-3-deoxygalactonokinase (EC 2.7.1.58), encoded by BE42_RS03400. MetaNetX MNXR33792.
- 2-Dehydro-3-deoxy-D-galactonate 6-phosphate <=> Glyceraldehyde 3-phosphate + Pyruvate in the cytosol. 2-dehydro-3-deoxy-6-phosphogalactonate aldolase (EC 4.1.2.21), encoded by BE42_RS03405 or BE42_RS06435. MetaNetX MNXR55208.
- D-Tagatose 1,6-biphosphate <=> Dihydroxyacetone phosphate + Glyceraldehyde 3-phosphate in the cytosol. Tagatose-bisphosphate aldolase (EC 4.1.2.40), encoded by BE42_RS06075. MetaNetX MNXR51075.
- Galactitol 1-phosphate + NAD+ <=> L-Tagatose 6-phosphate + NADH in the cytosol. galactitol-1-phosphate:NAD+ oxidoreductase, encoded by WP_000780369.1 or BE42_RS11010.
- 3-Ketolactose + H2O <=> 3-Keto-beta-D-galactose + beta D-glucose in the cytosol. 3-Ketolactose galactohydrolase, encoded by BE42_RS20560.
- H2O + Lactose => D-Galactose + D-glucose in the cytosol. b-galactosidase (EC 3.2.1.23), encoded by BE42_RS20560 or BE42_RS20560. MetaNetX MNXR93705.
- ATP + D-Galactose => ADP + D-galactopyranose 1-phosphate + H+ in the cytosol. Galactokinase (EC 2.7.1.6), encoded by BE42_RS18835 or WP_000053414.1. MetaNetX MNXR32659.
- D-galactopyranose 1-phosphate + H+ + UTP <=> Diphosphate + UDP-D-galactose(2-) in the cytosol. Galactose-1-Phosphate Uridylyltransferase (EC 2.7.7.10, 2.7.7.64), encoded by WP_000191503.1 or BE42_RS18830. Rhea 14212; KEGG R00502; MetaNetX MNXR100014.
- UDPglucose <=> UDP-D-galactose(2-) in the cytosol. UDPglucose 4-Epimerase (EC 5.1.3.2), encoded by WP_001265443.1 or BE42_RS11470 or BE42_RS18825. KEGG R00291; MetaNetX MNXR105057.
- D-galactopyranose 1-phosphate + UDPglucose <=> D-Glucose 1-phosphate + UDP-D-galactose(2-) in the cytosol. UDPglucose-Hexose-1-Phosphate Uridylyltransferase (EC 2.7.7.12), no gene assigned. KEGG R00955; MetaNetX MNXR105090.
- D-Glucose 1-phosphate + H+ + UTP <=> Diphosphate + UDPglucose in the cytosol. UTP-Glucose-1-Phosphate Uridylyltransferase (EC 2.7.7.9), encoded by WP_000718995.1 or BE42_RS15440 or BE42_RS11475. MetaNetX MNXR69105.
- 1,4-Lactone + H2O <=> 4-Hydroxyacid + H+ in the cytosol. 1,4-Lactone hydroxyacylhydrolase, encoded by WP_000635534.1.

Genes: BE42_RS03400, BE42_RS03405, BE42_RS06435, BE42_RS21985, WP_000151734.1, BE42_RS03410, WP_000704997.1, BE42_RS18835, WP_000053414.1, WP_000191503.1, BE42_RS18830, WP_000718995.1, BE42_RS15440, BE42_RS11475, BE42_RS11010, WP_000780369.1, BE42_RS20560, WP_000635534.1, BE42_RS06075, WP_001265443.1, BE42_RS11470, BE42_RS18825